output_orthofinder_from_ec042 (PaulineGHG/aucomana): L-lysine degradation X
Organism: an organism or community that the file does not name
3 reactions and 4 genes.

1. lysine decarboxylase, inducible
   L-lysine + H+ => cadaverine + CO2  (cytosol)
   Genes: (c5140) or (c0224)

2. putrescine aminotransferase
   cadaverine + 2-oxoglutarate <=> 5-aminopentanal + glutamate  (cytosol)
   Genes: c3828

3. gamma-aminobutyraldehyde dehydrogenase
   5-aminopentanal + NAD+ + H2O => 5-aminopentanoate + NADH + 2 H+  (cytosol)
   Genes: c1869

Genes: c5140, c0224, c3828, c1869